AGORA2 Streptococcus pneumoniae 2071004: Pentose and glucuronate interconversions
Organism: Streptococcus pneumoniae 2071004
6 reactions and 4 genes.

1. L-arabinitol:NADP oxidoreductase, EC 1.1.1.21
   L-arabinitol + Nicotinamide adenine dinucleotide phosphate <-> L-arabinose + proton + Nicotinamide adenine dinucleotide phosphate - reduced  (cytosol)
   Genes: AMCSP07_RS09875

2. L-arabinose isomerase, EC 5.3.1.4
   L-arabinose <-> L-Ribulose  (cytosol)

3. 2-dehydro-3-deoxygluconokinase, EC 2.7.1.178, 2.7.1.45
   2-Dehydro-3-deoxy-D-gluconate + ATP -> 2-Dehydro-3-deoxy-D-gluconate 6-phosphate + ADP + proton  (cytosol)
   Genes: AMCSP07_RS04775

4. L-ribulose-5-phosphate 3-epimerase, EC 5.1.3.22, 5.-.-.-
   L-Ribulose 5-phosphate <-> L-Xylulose 5-phosphate  (cytosol)
   Genes: 914135.3.1888_38.peg

5. L-ribulose-phosphate 4-epimerase, EC 5.1.3.4
   L-Ribulose 5-phosphate <-> D-xylulose 5-phosphate(2-)  (cytosol)
   Genes: AMCSP07_RS12610

6. xylose isomerase, EC 5.3.1.5
   aldehydo-D-xylose <-> D-xylulose  (cytosol)